Vitamin B6 metabolism in an organism or community that the file does not name
Subsystem of PST_pao1_temp_biomass_v4 (gregmedlock/psy_recon), a genome-scale metabolic model of an organism or community that the file does not name. It holds 8 reactions and 5 genes.
The model file names no subsystems; reactions are grouped by the subsystem or pathway that their identifiers have in BiGG, VMH, KEGG or MetaCyc, so a group may be only a fragment of its pathway.

- ATP + Pyridoxal <-> ADP + Pyridoxal phosphate + H+ in the cytosol. ATP:pyridoxal 5'-phosphotransferase (EC 2.7.1.35), encoded by PSPTO_5521.
- H2O + NAD + D-Erythrose4-phosphate -> NADH + 2 H+ + 4-Phosphoerythronate in the cytosol. D-erythrose 4-phosphate:NAD+ oxidoreductase (EC 1.2.1.72), encoded by PSPTO_0386.
- NAD + 4-Phosphoerythronate <-> NADH + H+ + 2-Oxo-3-hydroxy-4-phosphobutanoate in the cytosol. 4-phospho-D-erythronate:NAD+ 2-oxidoreductase (EC 1.1.1.290), encoded by PSPTO_2019.
- 2-Oxoglutarate + 4-(Phosphonooxy)-threonine <-> L-Glutamate + 2-Oxo-3-hydroxy-4-phosphobutanoate in the cytosol. O-Phospho-4-hydroxy-L-threonine:2-oxoglutarate aminotransferase (EC 2.6.1.52), encoded by PSPTO_1746.
- ATP + Pyridoxol <-> ADP + H+ + Pyridoxine phosphate in the cytosol. ATP:pyridoxine 5'-phosphotransferase (EC 2.7.1.-, 2.7.1.35), encoded by PSPTO_5521.
- O2 + Pyridoxine phosphate -> Pyridoxal phosphate + H2O2 in the cytosol. Pyridoxine 5-phosphate:oxygen oxidoreductase (deaminating) (EC 1.4.3.5), encoded by PSPTO_4116.
- ATP + PM <-> ADP + H+ + Pyridoxamine phosphate in the cytosol. ATP:pyridoxal 5'-phosphotransferase (EC 2.7.1.35), encoded by PSPTO_5521.
- H2O + O2 + Pyridoxamine phosphate -> NH3 + Pyridoxal phosphate + H2O2 in the cytosol. Pyridoxamine-5'-phosphate:oxygen oxidoreductase (deaminating) (EC 1.4.3.5), encoded by PSPTO_4116.